filtered-Reactions.tbl (DriesClose/Validation-PaRMMoSaHN): L-valine degradation II
Organism: an organism or community that the file does not name
20 reactions and 5 genes.

reaction | equation | compartment | EC | gene rule | PMID
rxn00543_c0: Ethanol:NAD+ oxidoreductase | NAD + Ethanol ⇌ H+ + NADH + Acetaldehyde | cytosol | 1.1.1.1 | HFBJIN_01535 | -
rxn00763_c0: Glycerol:NAD+ oxidoreductase | NAD + Glycerol ⇌ H+ + NADH + D-Glyceraldehyde | cytosol | 1.1.1.1 | HFBJIN_01535 or HFBJIN_19080 | -
rxn00806_c0: L-Leucine:2-oxoglutarate aminotransferase | 2-Oxoglutarate + L-Leucine ⇌ L-Glutamate + 4MOP | cytosol | 2.6.1.42 | HFBJIN_05660 | -
rxn00903_c0: L-Valine:2-oxoglutarate aminotransferase | 2-Oxoglutarate + L-Valine ⇌ L-Glutamate + 3-Methyl-2-oxobutanoate | cytosol | 2.6.1.42 | HFBJIN_05660 | -
rxn01575_c0: L-Isoleucine:2-oxoglutarate aminotransferase | 2-Oxoglutarate + L-Isoleucine ⇌ L-Glutamate + 3MOP | cytosol | 2.6.1.42 | HFBJIN_05660 | -
rxn01530_c0: Retinol:NAD+ oxidoreductase | NAD + Retinol ⇌ H+ + NADH + Retinal | cytosol | 1.1.1.1 | HFBJIN_01535 | -
rxn01710_c0: Propane-1,3-diol:NAD+ 1-oxidoreductase | H+ + NADH + Propanal ⇌ NAD + Optal | cytosol | 1.1.1.1 | HFBJIN_01535 or HFBJIN_10030 or HFBJIN_23140 | -
rxn01902_c0: Phenylethylalcohol:NAD+ oxidoreductase | NAD + 2-phenylethanol ⇌ H+ + NADH + alpha-Tolualdehyde | cytosol | 1.1.1.1 | HFBJIN_01535 | -
rxn02996_c0: 4-Hydroxyphenylethanol:NAD+ oxidoreductase | NAD + Tyrosol ⇌ H+ + NADH + 4-Hydroxyphenylacetaldehyde | cytosol | 1.1.1.1 | HFBJIN_01535 | -
rxn03282_c0: rxn03282 | NAD + 5beta-Cholestane-3alpha,7alpha,26-triol ⇌ H+ + NADH + 3alpha,7alpha-Dihydroxy-5beta-cholestan-26-al | cytosol | 1.1.1.1 | HFBJIN_01535 | -
rxn03333_c0: 3,4-Dihydroxyphenylethyleneglycol:NAD+ oxidoreductase | NAD + 3,4-Dihydroxyphenylethyleneglycol ⇌ H+ + NADH + 3,4-Dihydroxymandelaldehyde | cytosol | 1.1.1.1 | HFBJIN_01535 | -
rxn03955_c0: 3-Methylbutanol:NAD(P) oxidoreductase | NAD + Isoamyl alcohol ⇌ H+ + NADH + 3-Methylbutanal | cytosol | 1.1.1.1 | HFBJIN_01535 | -
rxn04726_c0: 1-hydroxymethylnaphthalene:NAD+ oxidoreductase | NAD + 1-Naphthalenemethanol ⇌ H+ + NADH + 1-Naphthaldehyde | cytosol | 1.1.1.1 | HFBJIN_01535 | -
rxn04736_c0: (2-naphthyl)methanol:NAD+ oxidoreductase | NAD + (2-Naphthyl)methanol ⇌ H+ + NADH + 2-Naphthaldehyde | cytosol | 1.1.1.1 | HFBJIN_01535 | -
rxn04908_c0: Trichloroethanol:NAD+ oxidoreductase | H+ + NADH + Chloral hydrate → H2O + NAD + Trichloroethanol | cytosol | 1.1.1.1 | HFBJIN_01535 | -
rxn11809_c0: alcophosphamide:NAD+ oxidoreductase | H+ + NADH + Aldophosphamide ⇌ NAD + Alcophosphamide | cytosol | 1.1.1.1 | HFBJIN_01535 | -
rxn11834_c0: 2-phenyl-1,3-propanediol monocarbamate:NAD+ oxidoreductase | NAD + 2-Phenyl-1,3-propanediol monocarbamate ⇌ H+ + NADH + 3-Carbamoyl-2-phenylpropionaldehyde | cytosol | 1.1.1.1 | HFBJIN_01535 | -
rxn11838_c0: 4-hydroxy-5-phenyltetrahydro-1,3-oxazin-2-one:NAD+ oxidoreductase | NAD + 4-Hydroxy-5-phenyltetrahydro-1,3-oxazin-2-one ⇌ H+ + NADH + 5-Phenyl-1,3-oxazinane-2,4-dione | cytosol | 1.1.1.1 | HFBJIN_01535 | -
rxn14054_c0: trans-3-Chloro-2-propene-1-ol:NAD+ oxidoreductase | NAD + trans-3-Chloro-2-propene-1-ol ⇌ H+ + NADH + 3-Chloroallyl aldehyde | cytosol | 1.1.1.1 | HFBJIN_01535 | -
rxn14089_c0: cis-3-Chloro-2-propene-1-ol:NAD+ oxidoreductase | NAD + cis-3-Chloro-2-propene-1-ol ⇌ H+ + NADH + cis-3-Chloroallyl aldehyde | cytosol | 1.1.1.1 | HFBJIN_01535 | -